One subsystem of IAI1 (AuReMe/MeneVal), a genome-scale metabolic model of an organism or community that the file does not name: 5 reactions and 4 genes.

1. rxn07473
   UDP-α-D-glucuronate + NAD+ => UDP-β-L-threo-pentapyranos-4-ulose + CO2 + NADH  (cytosol)
   Genes: ECIAI1_2331

2. rxn07474
   UDP-4-amino-4-deoxy-β-L-arabinopyranose + 2-oxoglutarate <=> UDP-β-L-threo-pentapyranos-4-ulose + L-glutamate  (cytosol)
   Genes: ECIAI1_2329

3. rxn07475
   UDP-4-amino-4-deoxy-β-L-arabinopyranose + an N10-formyltetrahydrofolate => UDP-4-deoxy-4-formamido-β-L-arabinopyranose + a tetrahydrofolate + H+  (cytosol)
   Genes: ECIAI1_2331

4. undecaprenyl phosphate-L-Ara4FN transferase
   di-trans,octa-cis-undecaprenyl phosphate + UDP-4-deoxy-4-formamido-β-L-arabinopyranose => 4-deoxy-4-formamido-α-L-arabinopyranosyl ditrans,octacis-undecaprenyl phosphate + UDP  (cytosol)
   Genes: ECIAI1_2330

5. 4-amino-4-deoxy-L-arabinose transferase
   α-D-Kdo-(2→4)-α-D-Kdo-(2→6)-lipid A (E. coli) + 4-amino-4-deoxy-α-L-arabinopyranosyl ditrans,octacis-undecaprenyl phosphate => 4'-α-L-Ara4N-α-Kdo-(2→4)-α-Kdo-(2→6)-[P4'-α-L-ara4N]-lipid A + di-trans,octa-cis-undecaprenyl phosphate  (cytosol)
   Genes: ECIAI1_2334

Subsystem: polymyxin resistance